Pathway: Metabolic pathways - Ahaetulla prasina (Asian vine snake) (part 13 of 14)
KEGG pathway apri01100
Organism: Ahaetulla prasina (Asian vine snake) (Eukaryotes > Animals > Reptiles > Squamata)
Derived from the reference map by orthology, which does not show that the pathway is active here.

Further reactions
* Procollagen 5-hydroxy-L-lysine <=> 5-(D-Galactosyloxy)-L-lysine-procollagen. UDP-alpha-D-galactose + Procollagen 5-hydroxy-L-lysine <=> UDP + 5-(D-Galactosyloxy)-L-lysine-procollagen (R03380, EC 2.4.1.50). Catalysed by collagen beta-1,O-galactosyltransferase: COLGALT1 (131191759), COLGALT2 (131194480); lysyl hydroxylase/galactosyltransferase/glucosyltransferase: PLOD3.
* L-Hydroxylysine <=> 5-Phosphooxy-L-lysine. GTP + L-Hydroxylysine <=> GDP + 5-Phosphooxy-L-lysine (R03378, EC 2.7.1.81). Catalysed by hydroxylysine kinase: HYKK (131184622).
* 5-Phosphooxy-L-lysine <=> L-2-Aminoadipate 6-semialdehyde. 5-Phosphooxy-L-lysine + H2O <=> L-2-Aminoadipate 6-semialdehyde + Ammonia + Orthophosphate (R10270, EC 4.2.3.134). Catalysed by 5-phosphonooxy-L-lysine phospho-lyase: 131191794.
* 1-(1-Alkenyl)-sn-glycero-3-phosphoethanolamine <=> sn-Glycero-3-phosphoethanolamine. 1-(1-Alkenyl)-sn-glycero-3-phosphoethanolamine + H2O <=> Aldehyde + sn-Glycero-3-phosphoethanolamine (R03415, EC 3.3.2.2). Catalysed by alkenylglycerophosphocholine hydrolase: TMEM86A (131185621), TMEM86B (131198081).
* N6,N6,N6-Trimethyl-L-lysine <=> (3S)-3-Hydroxy-N6,N6,N6-trimethyl-L-lysine. N6,N6,N6-Trimethyl-L-lysine + 2-Oxoglutarate + Oxygen <=> (3S)-3-Hydroxy-N6,N6,N6-trimethyl-L-lysine + Succinate + CO2 (R03451, EC 1.14.11.8). Catalysed by trimethyllysine dioxygenase: TMLHE (131205188).
* 1D-myo-Inositol 3,4,5,6-tetrakisphosphate <=> 1D-myo-Inositol 1,3,4,5,6-pentakisphosphate. ATP + 1D-myo-Inositol 3,4,5,6-tetrakisphosphate <=> ADP + 1D-myo-Inositol 1,3,4,5,6-pentakisphosphate (R03479, EC 2.7.1.134). Catalysed by inositol-1,3,4-trisphosphate 5/6-kinase / inositol-tetrakisphosphate 1-kinase: ITPK1.
* Phylloquinone <=> Vitamin K1 epoxide. Phylloquinone + Oxidized dithiothreitol + H2O <=> Vitamin K1 epoxide + Dithiothreitol (R03511, EC 1.17.4.4). Catalysed by vitamin-K-epoxide reductase (warfarin-sensitive): VKORC1L1 (131188870), VKORC1 (131196866).
* Vitamin K1 epoxide <=> Phylloquinol. Gla protein + Vitamin K1 epoxide + H2O <=> Gla protein precursor + Phylloquinol + CO2 + Oxygen (R05144, EC 4.1.1.90). Catalysed by vitamin K-dependent gamma-carboxylase: GGCX (131203635).
* 2-Hydroxyglutarate <=> 2-Oxoglutarate. 2-Hydroxyglutarate + FAD <=> 2-Oxoglutarate + FADH2 (R03534, EC 1.1.99.2). Catalysed by 2-hydroxyglutarate dehydrogenase: L2HGDH (131188107).
* Carbamate <=> Carbamoyl phosphate. ATP + Carbamate <=> ADP + Carbamoyl phosphate (R01395, EC 6.3.5.5). Catalysed by carbamoyl-phosphate synthase / aspartate carbamoyltransferase / dihydroorotase: CAD.
* L-Selenocysteine <=> L-Alanine + Hydrogen selenide. L-Selenocysteine + Reduced acceptor <=> Hydrogen selenide + L-Alanine + Acceptor (R03599, EC 4.4.1.16). Catalysed by selenocysteine lyase: SCLY (131201402).
* Hydrogen selenide <=> Selenophosphoric acid. ATP + Hydrogen selenide + H2O <=> AMP + Selenophosphoric acid + Orthophosphate (R03595, EC 2.7.9.3). Catalysed by selenide, water dikinase: 131191306, SEPHS1 (131202035).
* Selenophosphoric acid <=> L-Selenocysteinyl-tRNA(Sec). O-Phosphoseryl-tRNA(Sec) + Selenophosphoric acid + H2O <=> L-Selenocysteinyl-tRNA(Sec) + 2 Orthophosphate (R08224, EC 2.9.1.2). Catalysed by O-phospho-L-seryl-tRNASec:L-selenocysteinyl-tRNA synthase: SEPSECS (131203521).
* Linoleate <=> Phosphatidylcholine. Phosphatidylcholine + H2O <=> 1-Acyl-sn-glycero-3-phosphocholine + Linoleate (R07064, EC 3.1.1.4). Catalysed by secretory phospholipase A2: PLA2G3, PLA2G1B, 131186925, 131187196, 131187246, 131187248, PROCA1, PLA2G12B, PLA2G12A; phospholipase B1, membrane-associated: PLB1; cytosolic phospholipase A2: PLA2G4F, 131187593, 131187594, 131187595, 131187597, 131187598, 131187600, 131187646, 131187654, 131187661, PLA2G4A; HRAS-like suppressor 3: 131186572, 131186602, 131186684, 131201985.
* Glutaminyl-tRNA <=> L-Glutamine. ATP + L-Glutamine + tRNA(Gln) <=> AMP + Diphosphate + Glutaminyl-tRNA (R03652, EC 6.1.1.18). Catalysed by glutaminyl-tRNA synthetase: QARS1 (131192245).
* L-Dopachrome <=> 5,6-Dihydroxyindole-2-carboxylate (R03673, EC 5.3.3.12). Catalysed by dopachrome tautomerase: DCT (131199975).
* 5,6-Dihydroxyindole-2-carboxylate <=> 5,6-Indolequinone-2-carboxylic acid. 2 5,6-Dihydroxyindole-2-carboxylate + Oxygen <=> 2 5,6-Indolequinone-2-carboxylic acid + 2 H2O (R08965, EC 1.14.18.-). Catalysed by tyrosinase-related protein 1: TYRP1 (131189906).
* 5,6-Dihydroxyindole <=> Indole-5,6-quinone. 2 5,6-Dihydroxyindole + Oxygen <=> 2 Indole-5,6-quinone + 2 H2O (R04884, EC 1.14.18.1). Catalysed by tyrosinase: TYR.
* 2-Dehydro-3-deoxy-L-fuconate <=> L-Fuconate. L-Fuconate <=> 2-Dehydro-3-deoxy-L-fuconate + H2O (R03688, EC 4.2.1.68). Catalysed by L-fuconate dehydratase: ENOSF1 (131194276).
* Aminoacetone <=> Methylglyoxal. Aminoacetone + H2O + Oxygen <=> Methylglyoxal + Ammonia + Hydrogen peroxide (R02529, EC 1.4.3.21, 1.4.3.4). Catalysed by monoamine oxidase: 131199935, 131200274; primary-amine oxidase: 131196899, 131198547, 131200693, 131201318, 131201319, 131201320.
* Linoleoyl-CoA <=> gamma-Linolenoyl-CoA. Linoleoyl-CoA + 2 Ferrocytochrome b5 + Oxygen + 2 H+ <=> gamma-Linolenoyl-CoA + 2 Ferricytochrome b5 + 2 H2O (R03814, EC 1.14.19.3). Catalysed by acyl-CoA 6-desaturase (Delta-6 desaturase): 131184396.
* Phylloquinone <=> Phylloquinol. Phylloquinone + NADH + H+ <=> Phylloquinol + NAD+ (R03816, EC 1.6.5.2). Catalysed by NAD(P)H dehydrogenase (quinone): NQO1.
* Tryparedoxin <=> Tryparedoxin disulfide. 2'-Deoxyribonucleoside diphosphate + Tryparedoxin disulfide + H2O <=> Ribonucleoside diphosphate + Tryparedoxin (R08363, EC 1.17.4.1). Catalysed by ribonucleoside-diphosphate reductase subunit M1: RRM1; ribonucleoside-diphosphate reductase subunit M2: RRM2B, RRM2.
* Protein lysine <=> Protein N6-methyl-L-lysine. Protein lysine + S-Adenosyl-L-methionine <=> Protein N6-methyl-L-lysine + S-Adenosyl-L-homocysteine (R03875, EC 2.1.1.354, 2.1.1.355, 2.1.1.356, 2.1.1.357, 2.1.1.359, 2.1.1.360, 2.1.1.361, 2.1.1.364, 2.1.1.367, 2.1.1.370, 2.1.1.371, 2.1.1.60). Catalysed by [histone H3]-lysine9 N-methyltransferase (ecotropic virus integration site 1 protein): MECOM (131200876); [histone H3]-lysine4 N-trimethyltransferase ASH1L: ASH1L (131186393); [histone H3]-lysine4 N-trimethyltransferase MLL1: KMT2A (131203834); [histone H3]-lysine4 N-trimethyltransferase MLL2: KMT2D (131189511); [histone H3]-lysine4 N-trimethyltransferase MLL3: KMT2C (131198738); [histone H3]-lysine4 N-trimethyltransferase MLL5: KMT2E (131201678); [histone H3]-lysine9 N-trimethyltransferase SUV39H: SUV39H1 (131191629); [histone H3]-lysine9 N-trimethyltransferase EHMT: EHMT1 (131186002), EHMT2 (131192517); [histone H3]-lysine4 N-trimethyltransferase SETD1: SETD1B (131185725); [histone H3]-lysine36 N-trimethyltransferase: SETD2 (131196724); [histone H3]-lysine36 N-dimethyltransferase NSD2: NSD2 (131199242); [histone H3]-lysine4 N-dimethyltransferase / [histone H3]-lysine27 N-dimethyltransferase: NSD3 (131203638); [histone H3]-lysine4/36 N-trimethyltransferase SMYD: SMYD3 (131189246), SMYD2 (131189297), SMYD1 (131197507); [histone H3]-lysine79 N-trimethyltransferase: DOT1L (131188263); [histone H4]-lysine20 N-methyltransferase SETD8: KMT5A (131185573); [histone H3]-lysine27 N-trimethyltransferase EZH2: EZH2 (131197792); [histone H3]-lysine4 N-methyltransferase: SETD7 (131202936); [histone H3]-lysine9 N-trimethyltransferase PRDM2: PRDM2 (131187061); [histone H3]-lysine36 N-dimethyltransferase SETMAR: 131193275; [histone H3]-lysine4 N-trimethyltransferase MLL4: KMT2B (131204277); [histone H3]-lysine36 N-dimethyltransferase NSD1: NSD1 (131192538); [histone H3]-lysine27 N-trimethyltransferase EZH1: EZH1 (131197311); [histone H3]-lysine9 N-trimethyltransferase SETDB2: SETDB2 (131198035); calmodulin-lysine N-methyltransferase: CAMKMT (131189220); [histone H4]-lysine20 N-methyltransferase PRDM6: PRDM6 (131193382); [histone H3]-lysine4 N-trimethyltransferase PRDM7/9: 131204567; [histone H3]-lysine9 N-methyltransferase: PRDM16 (131187014).
* Protein N6-methyl-L-lysine <=> Protein N6,N6-dimethyl-L-lysine. S-Adenosyl-L-methionine + Protein N6-methyl-L-lysine <=> S-Adenosyl-L-homocysteine + Protein N6,N6-dimethyl-L-lysine (R04866, EC 2.1.1.354, 2.1.1.355, 2.1.1.356, 2.1.1.357, 2.1.1.359, 2.1.1.360, 2.1.1.362, 2.1.1.370, 2.1.1.371, 2.1.1.60). Catalysed by [histone H3]-lysine4 N-trimethyltransferase ASH1L: ASH1L; [histone H3]-lysine4 N-trimethyltransferase MLL1: KMT2A; [histone H3]-lysine4 N-trimethyltransferase MLL2: KMT2D; [histone H3]-lysine4 N-trimethyltransferase MLL3: KMT2C; [histone H3]-lysine4 N-trimethyltransferase MLL5: KMT2E; [histone H3]-lysine9 N-trimethyltransferase SUV39H: SUV39H1; [histone H3]-lysine9 N-trimethyltransferase EHMT: EHMT1, EHMT2; [histone H3]-lysine4 N-trimethyltransferase SETD1: SETD1B; [histone H3]-lysine36 N-trimethyltransferase: SETD2; [histone H3]-lysine36 N-dimethyltransferase NSD2: NSD2; [histone H3]-lysine4 N-dimethyltransferase / [histone H3]-lysine27 N-dimethyltransferase: NSD3; [histone H3]-lysine4/36 N-trimethyltransferase SMYD: SMYD3, SMYD2, SMYD1; [histone H3]-lysine79 N-trimethyltransferase: DOT1L; [histone H4]-N-methyl-L-lysine20 N-methyltransferase: KMT5B (131184829), KMT5C (131197428); [histone H3]-lysine27 N-trimethyltransferase EZH2: EZH2; [histone H3]-lysine9 N-trimethyltransferase PRDM2: PRDM2; [histone H3]-lysine36 N-dimethyltransferase SETMAR: 131193275; [histone H3]-lysine4 N-trimethyltransferase MLL4: KMT2B; [histone H3]-lysine36 N-dimethyltransferase NSD1: NSD1; [histone H3]-lysine27 N-trimethyltransferase EZH1: EZH1; [histone H3]-lysine9 N-trimethyltransferase SETDB2: SETDB2; calmodulin-lysine N-methyltransferase: CAMKMT; [histone H3]-lysine4 N-trimethyltransferase PRDM7/9: 131204567.
* Protein N6,N6-dimethyl-L-lysine <=> Protein N6,N6,N6-trimethyl-L-lysine. S-Adenosyl-L-methionine + Protein N6,N6-dimethyl-L-lysine <=> S-Adenosyl-L-homocysteine + Protein N6,N6,N6-trimethyl-L-lysine (R04867, EC 2.1.1.354, 2.1.1.355, 2.1.1.356, 2.1.1.359, 2.1.1.360, 2.1.1.366, 2.1.1.60). Catalysed by [histone H3]-lysine4 N-trimethyltransferase ASH1L: ASH1L; [histone H3]-lysine4 N-trimethyltransferase MLL1: KMT2A; [histone H3]-lysine4 N-trimethyltransferase MLL2: KMT2D; [histone H3]-lysine4 N-trimethyltransferase MLL3: KMT2C; [histone H3]-lysine4 N-trimethyltransferase MLL5: KMT2E; [histone H3]-lysine9 N-trimethyltransferase SUV39H: SUV39H1; [histone H3]-lysine9 N-trimethyltransferase EHMT: EHMT1, EHMT2; [histone H3]-N6,N6-dimethyl-lysine9 N-methyltransferase: SETDB1 (131186537); [histone H3]-lysine4 N-trimethyltransferase SETD1: SETD1B; [histone H3]-lysine36 N-trimethyltransferase: SETD2; [histone H3]-lysine36 N-dimethyltransferase NSD2: NSD2; [histone H3]-lysine4 N-dimethyltransferase / [histone H3]-lysine27 N-dimethyltransferase: NSD3; [histone H3]-lysine4/36 N-trimethyltransferase SMYD: SMYD3, SMYD2, SMYD1; [histone H3]-lysine79 N-trimethyltransferase: DOT1L; [histone H3]-lysine27 N-trimethyltransferase EZH2: EZH2; [histone H3]-lysine9 N-trimethyltransferase PRDM2: PRDM2; [histone H3]-lysine4 N-trimethyltransferase MLL4: KMT2B; [histone H3]-lysine36 N-dimethyltransferase NSD1: NSD1; [histone H3]-lysine27 N-trimethyltransferase EZH1: EZH1; [histone H3]-lysine9 N-trimethyltransferase SETDB2: SETDB2; calmodulin-lysine N-methyltransferase: CAMKMT; [histone H3]-lysine4 N-trimethyltransferase PRDM7/9: 131204567.
* Glutaminyl-tRNA <=> L-Glutamyl-tRNA(Gln). Glutaminyl-tRNA + L-Glutamate + Orthophosphate + ADP <=> L-Glutamyl-tRNA(Gln) + L-Glutamine + ATP + H2O (R03905, EC 6.3.5.7). Catalysed by aspartyl-tRNA(Asn)/glutamyl-tRNA(Gln) amidotransferase subunit A: QRSL1 (131193961); aspartyl-tRNA(Asn)/glutamyl-tRNA(Gln) amidotransferase subunit B: GATB (131203203); aspartyl-tRNA(Asn)/glutamyl-tRNA(Gln) amidotransferase subunit C: GATC (131185566).
* Chondroitin <=> Dermatan (R04104, EC 5.1.3.19). Catalysed by chondroitin-glucuronate 5-epimerase: DSE (131193409), DSEL (131195132).
* 3-Hydroxyisovaleryl-CoA <=> 3-Methylcrotonyl-CoA. 3-Hydroxyisovaleryl-CoA <=> 3-Methylcrotonyl-CoA + H2O (R04137, EC 4.2.1.17). Catalysed by enoyl-CoA hydratase: ECHS1; enoyl-CoA hydratase / 3-hydroxyacyl-CoA dehydrogenase / 3,2-trans-enoyl-CoA isomerase: EHHADH; enoyl-CoA hydratase / long-chain 3-hydroxyacyl-CoA dehydrogenase: HADHA.
* 2-Acyl-1-alkyl-sn-glycero-3-phosphate <=> 1-Alkyl-2-acylglycerol. 2-Acyl-1-alkyl-sn-glycero-3-phosphate + H2O <=> 1-Alkyl-2-acylglycerol + Orthophosphate (R04162, EC 3.1.3.4). Catalysed by phospholipid phosphatase: PLPP2, 131190639, PLPP3.
* Globoside <=> alpha-D-Galactosyl-(1->4)-beta-D-galactosyl-(1->4)-beta-D-glucosyl-(1<->1)-ceramide. alpha-D-Galactosyl-(1->4)-beta-D-galactosyl-(1->4)-beta-D-glucosyl-(1<->1)-ceramide + N-Acetyl-D-galactosamine <=> Globoside + H2O (R04184, EC 3.2.1.52). Catalysed by hexosaminidase: HEXA, HEXB.
* alpha-D-Galactosyl-(1->4)-beta-D-galactosyl-(1->4)-beta-D-glucosyl-(1<->1)-ceramide <=> Lactosylceramide. alpha-D-Galactosyl-(1->4)-beta-D-galactosyl-(1->4)-beta-D-glucosyl-(1<->1)-ceramide + H2O <=> D-Galactose + Lactosylceramide (R03618, EC 3.2.1.22). Catalysed by alpha-galactosidase: GLA.
* (2S,3S)-3-Hydroxy-2-methylbutanoyl-CoA <=> 2-Methylacetoacetyl-CoA. (2S,3S)-3-Hydroxy-2-methylbutanoyl-CoA + NAD+ <=> 2-Methylacetoacetyl-CoA + NADH + H+ (R04203, EC 1.1.1.178, 1.1.1.35). Catalysed by 3-hydroxyacyl-CoA dehydrogenase: HADH; enoyl-CoA hydratase / 3-hydroxyacyl-CoA dehydrogenase / 3,2-trans-enoyl-CoA isomerase: EHHADH; 3-hydroxyacyl-CoA dehydrogenase / 3-hydroxy-2-methylbutyryl-CoA dehydrogenase: HSD17B10 (131192205).
* (2S,3S)-3-Hydroxy-2-methylbutanoyl-CoA <=> 2-Methylbut-2-enoyl-CoA. (2S,3S)-3-Hydroxy-2-methylbutanoyl-CoA <=> 2-Methylbut-2-enoyl-CoA + H2O (R04204, EC 4.2.1.17). Catalysed by enoyl-CoA hydratase: ECHS1; enoyl-CoA hydratase / 3-hydroxyacyl-CoA dehydrogenase / 3,2-trans-enoyl-CoA isomerase: EHHADH; enoyl-CoA hydratase / long-chain 3-hydroxyacyl-CoA dehydrogenase: HADHA.
* 2-Methylbut-2-enoyl-CoA <=> (S)-2-Methylbutanoyl-CoA. (S)-2-Methylbutanoyl-CoA + Acceptor <=> 2-Methylbut-2-enoyl-CoA + Reduced acceptor (R03172, EC 1.3.8.1, 1.3.8.5, 1.3.8.7). Catalysed by butyryl-CoA dehydrogenase: ACADS; acyl-CoA dehydrogenase: ACADM; short-chain 2-methylacyl-CoA dehydrogenase: ACADSB.
* 2-Aminoethylphosphonate <=> CMP-2-aminoethylphosphonate. CTP + 2-Aminoethylphosphonate <=> Diphosphate + CMP-2-aminoethylphosphonate (R04247, EC 2.7.7.14). Catalysed by ethanolamine-phosphate cytidylyltransferase: PCYT2.
* CMP-2-aminoethylphosphonate <=> Diacylglyceryl-2-aminoethylphosphonate. CMP-2-aminoethylphosphonate + 1,2-Diacyl-sn-glycerol <=> CMP + Diacylglyceryl-2-aminoethylphosphonate (R04920, EC 2.7.8.1). Catalysed by ethanolaminephosphotransferase: SELENOI; choline/ethanolamine phosphotransferase: CEPT1.
* trans-3-Hydroxy-L-proline <=> 1-Pyrroline-2-carboxylate. trans-3-Hydroxy-L-proline <=> 1-Pyrroline-2-carboxylate + H2O (R04374, EC 4.2.1.77). Catalysed by trans-L-3-hydroxyproline dehydratase: L3HYPDH (131188030).
* 1-(1-Alkenyl)-sn-glycero-3-phosphoethanolamine <=> O-1-Alk-1-enyl-2-acyl-sn-glycero-3-phosphoethanolamine. Acyl-CoA + 1-(1-Alkenyl)-sn-glycero-3-phosphoethanolamine <=> CoA + O-1-Alk-1-enyl-2-acyl-sn-glycero-3-phosphoethanolamine (R04413, EC 2.3.1.121). Catalysed by lysophospholipid acyltransferase: LPCAT4.
* O-1-Alk-1-enyl-2-acyl-sn-glycero-3-phosphoethanolamine <=> 1-Alkyl-2-acylglycerophosphoethanolamine. 1-Alkyl-2-acylglycerophosphoethanolamine + 2 Ferrocytochrome b5 + Oxygen + 2 H+ <=> O-1-Alk-1-enyl-2-acyl-sn-glycero-3-phosphoethanolamine + 2 Ferricytochrome b5 + 2 H2O (R04571, EC 1.14.19.77). Catalysed by plasmanylethanolamine desaturase: 131194218.
* O-1-Alk-1-enyl-2-acyl-sn-glycero-3-phosphoethanolamine <=> 1-Alkenyl-2-acylglycerol. O-1-Alk-1-enyl-2-acyl-sn-glycero-3-phosphoethanolamine + CMP <=> 1-Alkenyl-2-acylglycerol + CDP-ethanolamine (R07384, EC 2.7.8.1). Catalysed by ethanolaminephosphotransferase: SELENOI; choline/ethanolamine phosphotransferase: CEPT1.
* O-1-Alk-1-enyl-2-acyl-sn-glycero-3-phosphoethanolamine <=> 2-Acyl-1-(1-alkenyl)-sn-glycero-3-phosphate. O-1-Alk-1-enyl-2-acyl-sn-glycero-3-phosphoethanolamine + H2O <=> 2-Acyl-1-(1-alkenyl)-sn-glycero-3-phosphate + Ethanolamine (R07385, EC 3.1.4.4). Catalysed by phospholipase D1/2: PLD2, PLD1; phospholipase D3/4: 131186712, PLD3.
* Phosphatidylinositol-3,4,5-trisphosphate <=> 1-Phosphatidyl-D-myo-inositol 4,5-bisphosphate. Phosphatidylinositol-3,4,5-trisphosphate + H2O <=> 1-Phosphatidyl-D-myo-inositol 4,5-bisphosphate + Orthophosphate (R04513, EC 3.1.3.67). Catalysed by phosphatidylinositol-3,4,5-trisphosphate 3-phosphatase and dual-specificity protein phosphatase PTEN: PTEN.
* Phosphatidylinositol-3,4,5-trisphosphate <=> 1-Phosphatidyl-D-myo-inositol 4,5-bisphosphate. ATP + 1-Phosphatidyl-D-myo-inositol 4,5-bisphosphate <=> ADP + Phosphatidylinositol-3,4,5-trisphosphate (R04545, EC 2.7.1.153). Catalysed by phosphatidylinositol-4,5-bisphosphate 3-kinase catalytic subunit alpha/beta/delta: PIK3CD (131187034), 131197634, PIK3CB (131200624), PIK3CA (131200702); phosphatidylinositol-4,5-bisphosphate 3-kinase catalytic subunit gamma: PIK3CG (131201923).
* D-Galactosyl-N-acetyl-D-galactosaminyl-(N-acetylneuraminyl)-D-galactosyl-D-glucosylceramide <=> N-Acetyl-D-galactosaminyl-(N-acetylneuraminyl)-D-galactosyl-D-glucosylceramide. D-Galactosyl-N-acetyl-D-galactosaminyl-(N-acetylneuraminyl)-D-galactosyl-D-glucosylceramide + H2O <=> N-Acetyl-D-galactosaminyl-(N-acetylneuraminyl)-D-galactosyl-D-glucosylceramide + D-Galactose (R04633, EC 3.2.1.23). Catalysed by beta-galactosidase: GLB1.
* N-Acetyl-D-galactosaminyl-(N-acetylneuraminyl)-D-galactosyl-D-glucosylceramide <=> GM3. N-Acetyl-D-galactosaminyl-(N-acetylneuraminyl)-D-galactosyl-D-glucosylceramide + H2O <=> GM3 + N-Acetyl-D-galactosamine (R04586, EC 3.2.1.52). Catalysed by hexosaminidase: HEXA, HEXB.
* GM3 <=> Lactosylceramide. Lactosylceramide + N-Acetylneuraminate <=> GM3 + H2O (R03491, EC 3.2.1.18). Catalysed by sialidase-1: NEU1; sialidase-2/3/4: 131199680, 131199681, 131200036, NEU4.
* 17alpha,21-Dihydroxy-5beta-pregnane-3,11,20-trione <=> Cortisone. 17alpha,21-Dihydroxy-5beta-pregnane-3,11,20-trione + NADP+ <=> Cortisone + NADPH + H+ (R02893, EC 1.3.1.3). Catalysed by 3-oxo-5-beta-steroid 4-dehydrogenase: AKR1D1.
* Dihydrocortisol <=> Cortisol. Dihydrocortisol + NADP+ <=> Cortisol + NADPH + H+ (R02841, EC 1.3.1.3). Catalysed by 3-oxo-5-beta-steroid 4-dehydrogenase: AKR1D1.
* 21-Deoxycortisol <=> 11beta-Hydroxyprogesterone. 21-Deoxycortisol + [Oxidized NADPH---hemoprotein reductase] + H2O <=> 11beta-Hydroxyprogesterone + [Reduced NADPH---hemoprotein reductase] + Oxygen (R04852, EC 1.14.14.19). Catalysed by steroid 17alpha-monooxygenase / 17alpha-hydroxyprogesterone deacetylase: 131200733.
* 5-Hydroxyindoleacetaldehyde <=> 5-Hydroxyindoleacetate. 5-Hydroxyindoleacetaldehyde + NAD+ + H2O <=> 5-Hydroxyindoleacetate + H+ + NADH (R04903, EC 1.2.1.3). Catalysed by aldehyde dehydrogenase (NAD+): ALDH2, ALDH3A2, ALDH16A1; aldehyde dehydrogenase family 9 member A1: 131194855; aldehyde dehydrogenase family 7 member A1: ALDH7A1.
* 5-Hydroxyindoleacetaldehyde <=> 5-Hydroxyindoleacetate. 5-Hydroxyindoleacetaldehyde + Oxygen + H2O <=> 5-Hydroxyindoleacetate + Hydrogen peroxide (R04904, EC 1.2.3.1). Catalysed by aldehyde oxidase: AOX1.
* 5-Hydroxykynurenamine <=> 4,6-Dihydroxyquinoline. 5-Hydroxykynurenamine + H2O + Oxygen <=> 4,6-Dihydroxyquinoline + Ammonia + Hydrogen peroxide + H2O (R04908, EC 1.4.3.4). Catalysed by monoamine oxidase: 131199935, 131200274.
* 5-Hydroxykynurenamine <=> 5-Hydroxykynurenine. 5-Hydroxykynurenamine + CO2 <=> 5-Hydroxykynurenine (R04909, EC 4.1.1.28). Catalysed by aromatic-L-amino-acid/L-tryptophan decarboxylase: DDC.
* Se-Methyl-L-selenocysteine <=> Methaneselenol. Se-Methyl-L-selenocysteine + H2O <=> Pyruvate + Ammonia + Methaneselenol (R09366, EC 4.4.1.1, 4.4.1.13). Catalysed by kynurenine---oxoglutarate transaminase / cysteine-S-conjugate beta-lyase / glutamine---phenylpyruvate transaminase: KYAT1, KYAT3; cystathionine gamma-lyase: CTH.
* L-Selenocystathionine <=> Selenohomocysteine. L-Selenocystathionine + H2O <=> Selenohomocysteine + Ammonia + Pyruvate (R04941, EC 4.4.1.13). Catalysed by kynurenine---oxoglutarate transaminase / cysteine-S-conjugate beta-lyase / glutamine---phenylpyruvate transaminase: KYAT1, KYAT3.
* Selenohomocysteine <=> L-Selenomethionine. Selenohomocysteine + 5-Methyltetrahydropteroyltri-L-glutamate <=> L-Selenomethionine + Tetrahydropteroyltri-L-glutamate (R09365, EC 2.1.1.13). Catalysed by 5-methyltetrahydrofolate--homocysteine methyltransferase: MTR.
* L-Selenomethionine <=> Methaneselenol. L-Selenomethionine + H2O <=> Methaneselenol + Ammonia + 2-Oxobutanoate (R04770, EC 4.4.1.1). Catalysed by cystathionine gamma-lyase: CTH.
* L-Selenomethionine <=> Selenomethionyl-tRNA(Met). ATP + L-Selenomethionine + tRNA(Met) <=> AMP + Diphosphate + Selenomethionyl-tRNA(Met) (R04773, EC 6.1.1.10). Catalysed by methionyl-tRNA synthetase: MARS1 (131191477), MARS2 (131205151).
* D-Urobilinogen <=> Bilirubin beta-diglucuronide. Bilirubin beta-diglucuronide + 2 H2O + 3 Reduced acceptor <=> D-Urobilinogen + 2 D-Glucuronate + 3 Acceptor (R04979, EC 3.2.1.31). Catalysed by beta-glucuronidase: GUSB.
* GA1 <=> GA2. GA1 + H2O <=> GA2 + D-Galactose (R05112, EC 3.2.1.23). Catalysed by beta-galactosidase: GLB1.
* GA2 <=> Lactosylceramide. GA2 + H2O <=> Lactosylceramide + N-Acetyl-D-galactosamine (R03492, EC 3.2.1.52). Catalysed by hexosaminidase: HEXA, HEXB.
* trans-3-Chloroacrylic acid <=> trans-3-Chloroallyl aldehyde. trans-3-Chloroallyl aldehyde + H2O <=> trans-3-Chloroacrylic acid + 2 H+ (R05237, EC 1.2.1.3). Catalysed by aldehyde dehydrogenase (NAD+): ALDH2, ALDH3A2, ALDH16A1.
* trans-3-Chloroallyl aldehyde <=> trans-3-Chloro-2-propene-1-ol. trans-3-Chloro-2-propene-1-ol + NAD+ <=> trans-3-Chloroallyl aldehyde + NADH + H+ (R05233, EC 1.1.1.1). Catalysed by S-(hydroxymethyl)glutathione dehydrogenase / alcohol dehydrogenase: 131202862.
* cis-3-Chloroacrylic acid <=> cis-3-Chloroallyl aldehyde. cis-3-Chloroallyl aldehyde + H2O <=> cis-3-Chloroacrylic acid + 2 H+ (R05238, EC 1.2.1.3). Catalysed by aldehyde dehydrogenase (NAD+): ALDH2, ALDH3A2, ALDH16A1.
* cis-3-Chloroallyl aldehyde <=> cis-3-Chloro-2-propene-1-ol. cis-3-Chloro-2-propene-1-ol + NAD+ <=> cis-3-Chloroallyl aldehyde + NADH + H+ (R05234, EC 1.1.1.1). Catalysed by S-(hydroxymethyl)glutathione dehydrogenase / alcohol dehydrogenase: 131202862.
* Chloroacetic acid <=> Chloroacetaldehyde. Chloroacetaldehyde + NAD+ + H2O <=> Chloroacetic acid + NADH + H+ (R05286, EC 1.2.1.3). Catalysed by aldehyde dehydrogenase (NAD+): ALDH2, ALDH3A2, ALDH16A1.
* cis-2-Chloro-4-carboxymethylenebut-2-en-1,4-olide <=> 2-Chloromaleylacetate. cis-2-Chloro-4-carboxymethylenebut-2-en-1,4-olide + H2O <=> 2-Chloromaleylacetate (R05511, EC 3.1.1.45). Catalysed by carboxymethylenebutenolidase: 131194979, 131195399.
* Reduced riboflavin <=> Riboflavin. Reduced riboflavin + NADP+ <=> Riboflavin + NADPH + H+ (R05707, EC 1.5.1.30). Catalysed by biliverdin reductase / flavin reductase: BLVRB.
* 1-Phosphatidyl-1D-myo-inositol 3,5-bisphosphate <=> 1-Phosphatidyl-1D-myo-inositol 3-phosphate. ATP + 1-Phosphatidyl-1D-myo-inositol 3-phosphate <=> ADP + 1-Phosphatidyl-1D-myo-inositol 3,5-bisphosphate (R05802, EC 2.7.1.150). Catalysed by 1-phosphatidylinositol-3-phosphate 5-kinase: PIKFYVE (131199919).
* Sialyl-Tn antigen <=> Tn antigen. CMP-N-acetylneuraminate + Tn antigen <=> CMP + Sialyl-Tn antigen (R05911, EC 2.4.3.3). Catalysed by alpha-N-acetylgalactosaminide alpha-2,6-sialyltransferase (sialyltransferase 7A): ST6GALNAC1.
* GT1aalpha <=> GD1a. CMP-N-acetylneuraminate + GD1a <=> CMP + GT1aalpha (R05945). Catalysed by N-acetylgalactosaminide alpha-2,6-sialyltransferase (sialyltransferase 7F): ST6GALNAC6 (131186092).
* GQ1balpha <=> GT1b. CMP-N-acetylneuraminate + GT1b <=> CMP + GQ1balpha (R05951). Catalysed by N-acetylgalactosaminide alpha-2,6-sialyltransferase (sialyltransferase 7F): ST6GALNAC6.
* GD1a <=> GM1b. CMP-N-acetylneuraminate + GM1b <=> CMP + GD1a (R05959, EC 2.4.3.7). Catalysed by N-acetylgalactosaminide alpha-2,6-sialyltransferase (sialyltransferase 7D): ST6GALNAC4; N-acetylgalactosaminide alpha-2,6-sialyltransferase (sialyltransferase 7E): ST6GALNAC5 (131194372); N-acetylgalactosaminide alpha-2,6-sialyltransferase (sialyltransferase 7F): ST6GALNAC6.
* Forssman antigen <=> Globoside. H2O + Forssman antigen <=> N-Acetyl-D-galactosamine + Globoside (R05966, EC 3.2.1.49). Catalysed by alpha-N-acetylgalactosaminidase: 131185380, NAGA (131202690).
* Globo-H <=> Galactosylgloboside. GDP-L-fucose + Galactosylgloboside <=> GDP + Globo-H (R05968, EC 2.4.1.69). Catalysed by galactoside 2-L-fucosyltransferase 1/2: FUT2.
* Sialyl-3-paragloboside <=> IV3NeuAc,III3Fuc-nLc4Cer. GDP-L-fucose + Sialyl-3-paragloboside <=> GDP + IV3NeuAc,III3Fuc-nLc4Cer (R06075, EC 2.4.1.-). Catalysed by galactoside alpha-1,3-fucosyltransferase 7: FUT7 (131185931).
* Gal-TypeIIA glycolipid <=> Type IIIH glycolipid. GDP-L-fucose + Gal-TypeIIA glycolipid <=> GDP + Type IIIH glycolipid (R06031, EC 2.4.1.69). Catalysed by galactoside 2-L-fucosyltransferase 1/2: FUT2.
* 20-HETE <=> Arachidonate. Arachidonate + [Reduced NADPH---hemoprotein reductase] + Oxygen <=> 20-HETE + [Oxidized NADPH---hemoprotein reductase] + H2O (R07041, EC 1.14.14.80). Catalysed by long-chain fatty acid omega-monooxygenase: 131203219.
* 11H-14,15-EETA <=> 15(S)-HPETE. 15(S)-HPETE <=> 11H-14,15-EETA (R07043, EC 1.14.14.1). Catalysed by cytochrome P450 family 2 subfamily C: 131190555, 131190557; cytochrome P450 family 2 subfamily C8: 131192456.
* 15(S)-HPETE <=> Arachidonate. Arachidonate + Oxygen <=> 15(S)-HPETE (R01593, EC 1.13.11.33). Catalysed by arachidonate 15-lipoxygenase (second type) / 8-lipoxygenase (S-type): 131196700.
* 15(S)-HPETE <=> (15S)-15-Hydroxy-5,8,11-cis-13-trans-eicosatetraenoate. 2 Glutathione + 15(S)-HPETE <=> Glutathione disulfide + (15S)-15-Hydroxy-5,8,11-cis-13-trans-eicosatetraenoate + H2O (R07035, EC 1.11.1.12). Catalysed by phospholipid-hydroperoxide glutathione peroxidase: GPX4.
* 15(S)-HPETE <=> 15H-11,12-EETA (R07042, EC 1.14.14.1). Catalysed by cytochrome P450 family 2 subfamily C: 131190555, 131190557; cytochrome P450 family 2 subfamily C8: 131192456.
* 19(S)-HETE <=> Arachidonate. Arachidonate + [Reduced NADPH---hemoprotein reductase] + Oxygen <=> 19(S)-HETE + [Oxidized NADPH---hemoprotein reductase] + H2O (R07046, EC 1.14.14.80). Catalysed by long-chain fatty acid omega-monooxygenase: 131203219.
* 9(10)-EpOME <=> Linoleate. Linoleate + Oxygen + NADPH + H+ <=> 9(10)-EpOME + NADP+ + H2O (R07055, EC 1.14.14.1). Catalysed by cytochrome P450 family 2 subfamily C: 131190555, 131190557; cytochrome P450 family 3 subfamily A: 131185220, 131185221, 131185343; cytochrome P450 family 2 subfamily C8: 131192456.
* 12(13)-EpOME <=> Linoleate. Linoleate + Oxygen + NADPH + H+ <=> 12(13)-EpOME + NADP+ + H2O (R07056, EC 1.14.14.1). Catalysed by cytochrome P450 family 2 subfamily C: 131190555, 131190557; cytochrome P450 family 3 subfamily A: 131185220, 131185221, 131185343; cytochrome P450 family 2 subfamily C8: 131192456.
